One subsystem of AGORA2 Rhodococcus erythropolis XP, a genome-scale metabolic model of Rhodococcus erythropolis XP, version 2.01: 29 reactions and 75 genes.

1. 6-phospho-beta-glucosidase, EC 3.2.1.86
   Water + Salicin 6-phosphate → 2-(Hydroxymethyl)phenol + D-Glucose 6-phosphate  (cytosol)
   MetaNetX MNXR68225

2. alpha-D-Glucose 6-phosphate ketol-isomerase, EC 5.3.1.9
   D-Glucose 6-phosphate ⇌ beta-D-glucose 6-phosphate  (cytosol)
   Genes: KEI_RS0103275
   MetaNetX MNXR69084

3. beta-D-Glucose 6-phosphate ketol-isomerase, EC 5.3.1.9
   beta-D-glucose 6-phosphate ⇌ D-Fructose 6-phosphate  (cytosol)
   Genes: KEI_RS0103275
   MetaNetX MNXR82946

4. Phosphofructokinase, EC 2.7.1.11
   ATP + D-Fructose 6-phosphate → ADP + D-Fructose 1,6-bisphosphate + proton  (cytosol)
   Genes: 1078016.3.4374_22.peg
   MetaNetX MNXR102507

5. Fructose-Bisphosphate Aldolase, EC 4.1.2.13
   D-Fructose 1,6-bisphosphate ⇌ Dihydroxyacetone phosphate + Glyceraldehyde 3-phosphate  (cytosol)
   Genes: 1078016.3.6214_5.peg
   Rhea 14732; KEGG R01068; MetaNetX MNXR99459

6. Triose-Phosphate Isomerase, EC 5.3.1.1
   Dihydroxyacetone phosphate ⇌ Glyceraldehyde 3-phosphate  (cytosol)
   Genes: 1078016.3.4942_45.peg
   KEGG R01015; MetaNetX MNXR104918

7. Glyceraldehyde-3-Phosphate Dehydrogenase, EC 1.2.1.12, 1.2.1.59
   Glyceraldehyde 3-phosphate + Nicotinamide adenine dinucleotide + hydrogenphosphate ⇌ 3-Phospho-D-glyceroyl phosphate + proton + Nicotinamide adenine dinucleotide - reduced  (cytosol)
   Genes: 1078016.3.4940_11.peg
   Rhea 10303; KEGG R01061; MetaNetX MNXR100040

8. Acylphosphatase, EC 3.6.1.7
   3-Phospho-D-glyceroyl phosphate + Water → 3-Phospho-D-glycerate + proton + hydrogenphosphate  (cytosol)
   Genes: KEI_RS0121755
   KEGG R01515; MetaNetX MNXR95410

9. Phosphoglycerate Kinase, EC 2.7.2.3
   3-Phospho-D-glycerate + ATP ⇌ 3-Phospho-D-glyceroyl phosphate + ADP  (cytosol)
   Genes: 1078016.3.4941_30.peg
   Rhea 14804; KEGG R01512; MetaNetX MNXR102538

10. Phosphoglycerate Mutase, EC 5.4.2.1, 5.4.2.11, 5.4.2.12
   D-Glycerate 2-phosphate ⇌ 3-Phospho-D-glycerate  (cytosol)
   Genes: 1078016.3.222_33.peg
   Rhea 15904; KEGG R01518; MetaNetX MNXR102547

11. Fructose-Bisphosphatase, EC 3.1.3.11
   D-Fructose 1,6-bisphosphate + Water → D-Fructose 6-phosphate + hydrogenphosphate  (cytosol)
   Genes: 1078016.3.451_10.peg
   MetaNetX MNXR99465

12. Glucose-6-Phosphate Isomerase, EC 5.3.1.9
   D-Glucose 6-phosphate ⇌ D-Fructose 6-phosphate  (cytosol)
   Genes: 1078016.3.666_27.peg
   MetaNetX MNXR102535

13. Phosphoglucomutase, EC 5.4.2.2, 5.4.2.5, 5.4.2.8
   D-Glucose 1-phosphate ⇌ D-Glucose 6-phosphate  (cytosol)
   Genes: KEI_RS0121195
   KEGG R08639; MetaNetX MNXR102548

14. alcohol dehydrogenase (ethanol), EC 1.1.1.1, 1.1.1.71
   Ethanol + Nicotinamide adenine dinucleotide ⇌ Acetaldehyde + proton + Nicotinamide adenine dinucleotide - reduced  (cytosol)
   Genes: KEI_RS0101315 or KEI_RS0108175 or KEI_RS0109590 or KEI_RS0133305 or KEI_RS0121525 or KEI_RS0115700 or KEI_RS0100080 or KEI_RS0100300 or KEI_RS0127605 or KEI_RS0119840 or KEI_RS0126350 or KEI_RS0122455 or KEI_RS0131820 or KEI_RS0113160 or KEI_RS0127780 or KEI_RS0105015 or KEI_RS0100270 or KEI_RS0110285 or KEI_RS0108265 or KEI_RS0100475
   Rhea 25293; KEGG R00754; MetaNetX MNXR95725

15. Aldehyde Dehydrogenase (Acetaldehyde, NAD), EC 1.2.1.3, 1.2.1.5
   Acetaldehyde + Water + Nicotinamide adenine dinucleotide → Acetate + 2 proton + Nicotinamide adenine dinucleotide - reduced  (cytosol)
   Genes: KEI_RS0111795 or KEI_RS0105685 or KEI_RS0100135 or KEI_RS0133310 or KEI_RS0118000 or KEI_RS0108720 or KEI_RS0108980 or KEI_RS0132375 or KEI_RS35290 or KEI_RS0131910 or KEI_RS0132310 or KEI_RS0108250 or KEI_RS0117880 or KEI_RS0100085 or KEI_RS0131815 or KEI_RS0126120 or KEI_RS0104400 or KEI_RS0134615 or KEI_RS0114040
   Rhea 25297; KEGG R00710; MetaNetX MNXR95749

16. Acetyl Coenzyme A Synthetase, EC 6.2.1.1
   Acetate + ATP + Coenzyme A → Acetyl-CoA + AMP + Diphosphate  (cytosol)
   Genes: KEI_RS0103915 or KEI_RS0133290 or KEI_RS0109905 or KEI_RS0113900
   Rhea 23179; KEGG R00235; MetaNetX MNXR95413

17. pyruvate dehydrogenase (dihydrolipoamide) reversible, EC 2.3.1.12
   S-Acetyldihydrolipoamide + Coenzyme A ⇌ Acetyl-CoA + dihydrolipoamide  (cytosol)
   Genes: KEI_RS0111830 or KEI_RS0129445 or KEI_RS0104040
   MetaNetX MNXR55828

18. pyruvate dehydrogenase (dihydrolipoamide dehydrogenase), EC 1.8.1.4
   dihydrolipoamide + Nicotinamide adenine dinucleotide → proton + lipoamide + Nicotinamide adenine dinucleotide - reduced  (cytosol)
   Genes: KEI_RS0111060 or (KEI_RS0120235 or KEI_RS0111835 or KEI_RS0101515) or KEI_RS0104035
   MetaNetX MNXR55548

19. Enolase, EC 4.2.1.11
   D-Glycerate 2-phosphate ⇌ Water + Phosphoenolpyruvate  (cytosol)
   Genes: 1078016.3.509_3.peg
   Rhea 10167; KEGG R00658; MetaNetX MNXR97932

20. Pyruvate Kinase, EC 2.7.1.40
   ADP + proton + Phosphoenolpyruvate → ATP + Pyruvate  (cytosol)
   Genes: 1078016.3.5249_36.peg
   Rhea 18160; KEGG R00200; MetaNetX MNXR103371

21. L-Lactate Dehydrogenase, EC 1.1.1.27
   L-lactate + Nicotinamide adenine dinucleotide ⇌ proton + Nicotinamide adenine dinucleotide - reduced + Pyruvate  (cytosol)
   Genes: KEI_RS0102045 or KEI_RS0112720
   Rhea 23447; KEGG R00703; MetaNetX MNXR101040

22. Pyruvate,phosphate dikinase., EC 2.7.9.1
   ATP + hydrogenphosphate + Pyruvate → AMP + proton + Phosphoenolpyruvate + Diphosphate  (cytosol)
   Genes: KEI_RS0132320
   MetaNetX MNXR4389

23. phosphoenolpyruvate synthase, EC 2.7.9.2
   ATP + Water + Pyruvate → AMP + 2 proton + Phosphoenolpyruvate + hydrogenphosphate  (cytosol)
   Genes: KEI_RS0126200 or KEI_RS0132285
   MetaNetX MNXR4414

24. fructose-1-phosphate kinase, EC 2.7.1.56
   ATP + D-Fructose 1-phosphate → ADP + D-Fructose 1,6-bisphosphate + proton  (cytosol)
   Genes: (KEI_RS0126205 or KEI_RS0123220) and unknown gene
   MetaNetX MNXR2301

25. glucose-1-phosphate adenylyltransferase, EC 2.7.7.27
   ATP + D-Glucose 1-phosphate + proton → ADP alpha-D-glucoside(2-) + Diphosphate  (cytosol)
   Genes: KEI_RS0130270 and unknown gene
   MetaNetX MNXR33815

26. Hexokinase (D-Glucose:ATP), EC 2.7.1.1, 2.7.1.2
   ATP + D-glucose → ADP + D-Glucose 6-phosphate + proton  (cytosol)
   Rhea 17828; KEGG R00299; MetaNetX MNXR100612

27. Phosphoenolpyruvate Carboxykinase (GTP), EC 4.1.1.32
   GTP + Oxaloacetate → Carbon dioxide + GDP + Phosphoenolpyruvate  (cytosol)
   Genes: 1078016.3.3401_21.peg or 1078016.3.3534_21.peg
   MetaNetX MNXR69652

28. Phosphofructokinase, EC 2.7.1.11
   ATP + D-Tagatose 6-phosphate → ADP + proton + D-Tagatose 1,6-biphosphate  (cytosol)
   Genes: (unknown gene and (KEI_RS0123220 or KEI_RS0126205)) or KEI_RS0121515
   MetaNetX MNXR4173

29. D-Glyceraldehyde:NAD+ Oxidoreductase Ec:1.2.1.3
   D-Glyceraldehyde + Water + Nicotinamide adenine dinucleotide ⇌ D-glycerate + 2 proton + Nicotinamide adenine dinucleotide - reduced  (cytosol)
   Genes: KEI_RS0111795 or KEI_RS0105685 or KEI_RS0133310 or KEI_RS0100135 or KEI_RS0108980 or KEI_RS0118000 or KEI_RS0108720 or KEI_RS0131910 or KEI_RS35290 or KEI_RS0132375 or KEI_RS0132310 or KEI_RS0108250 or KEI_RS0131815 or KEI_RS0100085 or KEI_RS0117880 or KEI_RS0126120 or KEI_RS0104400 or KEI_RS0134615 or KEI_RS0114040
   MetaNetX MNXR2740

Subsystem: Glycolysis/gluconeogenesis